One subsystem of Path2Models BMID000000141566, a genome-scale metabolic model of Mycobacterium tuberculosis RGTB327: 7 reactions and 8 genes.
The model assigns no subsystems; reactions are grouped by the KEGG pathway of their KEGG reaction, so a group may be only a fragment of its pathway. Arrows are two-way because the pipeline did not curate directions.

- beta-D-glucose 6-phosphate(2-) ⇌ 1D-myo-inositol 3-phosphate(2-) in the intracellular. 1D-myo-inositol-3-phosphate lyase (isomerizing) (EC 5.5.1.4), encoded by MRGA327_00285. KEGG R07324.
- H2O + 1D-myo-inositol 3-phosphate(2-) ⇌ myo-inositol + phosphate in the intracellular. 1D-myo-Inositol 3-phosphate phosphohydrolase (EC 3.1.3.25), encoded by MRGA327_09970 or MRGA327_16570. KEGG R01187.
- H2O + 1D-myo-inositol 4-phosphate(2-) ⇌ myo-inositol + phosphate in the intracellular. 1D-myo-Inositol 4-phosphate phosphohydrolase (EC 3.1.3.25), encoded by MRGA327_09970 or MRGA327_16570. KEGG R01186.
- H2O + 1D-myo-inositol 1-phosphate(2-) ⇌ myo-inositol + phosphate in the intracellular. 1D-myo-Inositol 1-phosphate phosphohydrolase (EC 3.1.3.25), encoded by MRGA327_09970 or MRGA327_16570. KEGG R01185.
- H2O + a 1-phosphatidyl-1D-myo-inositol ⇌ 1,2-diacyl-sn-glycerol + 1D-myo-inositol 1-phosphate(2-) in the intracellular. 1-Phosphatidyl-D-myo-inositol inositolphosphohydrolase (EC 3.1.4.3, 4.6.1.13), encoded by MRGA327_10890 or MRGA327_14455 or MRGA327_14460 or MRGA327_14465. KEGG R03332.
- CoA + 3-oxopropanoate + NAD(+) ⇌ NADH(2-) + CO(2) + acetyl-CoA(4-) in the intracellular. 3-Oxopropanoate:NAD+ oxidoreductase (decarboxylating, CoA-acetylating) (EC 1.2.1.-, 1.2.1.18, 1.2.1.27), encoded by MRGA327_04685. KEGG R00705.
- CO(2) + acetyl-CoA(4-) + NADPH ⇌ CoA + 3-oxopropanoate + NADP(+) in the intracellular. 3-Oxopropanoate:NADP+ oxidoreductase (decarboxylating, CoA-acetylating) (EC 1.2.1.-, 1.2.1.18), encoded by MRGA327_04685. KEGG R00706.

Genes: MRGA327_04685, MRGA327_09970, MRGA327_16570, MRGA327_00285, MRGA327_10890, MRGA327_14455, MRGA327_14460, MRGA327_14465

Subsystem: Inositol phosphate metabolism